One subsystem of Path2Models BMID000000142751, a genome-scale metabolic model of Bacillus subtilis subsp. subtilis str. BSP1: 35 reactions and 49 genes.
The model assigns no subsystems; reactions are grouped by the KEGG pathway of their KEGG reaction, so a group may be only a fragment of its pathway. Arrows are two-way because the pipeline did not curate directions.

reaction | equation | compartment | EC | gene rule | PMID
Acetyl-CoA:acetyl-CoA C-acetyltransferase | CoA + acetoacetyl-CoA(4-) <-> 2 acetyl-CoA(4-) | intracellular | 2.3.1.16, 2.3.1.9 | A7A1_3625 or A7A1_3699 | -
acetyl-CoA:enzyme N6-(dihydrolipoyl)lysine S-acetyltransferase | dihydrolipoylprotein + acetyl-CoA(4-) <-> CoA + [Dihydrolipoyllysine-residue acetyltransferase] S-acetyldihydrolipoyllysine | intracellular | 2.3.1.12 | A7A1_0567 or A7A1_0609 or A7A1_0566 or A7A1_0568 or A7A1_0569 or A7A1_0608 or A7A1_0610 or A7A1_0611 or A7A1_3637 | -
R03270 | H(+) + [Dihydrolipoyllysine-residue acetyltransferase] S-acetyldihydrolipoyllysine + Thiamine diphosphate <-> 2-Hydroxyethyl-ThPP + Enzyme N6-(lipoyl)lysine | intracellular | 1.2.4.1 | A7A1_0568 or A7A1_0569 or A7A1_0610 or A7A1_0611 or A7A1_0566 or A7A1_0567 or A7A1_0608 or A7A1_0609 or A7A1_3637 | -
pyruvate:thiamin diphosphate acetaldehydetransferase (decarboxylating) | H(+) + H(+) + pyruvate + Thiamine diphosphate <-> CO(2) + 2-Hydroxyethyl-ThPP | intracellular | 1.2.4.1, 2.2.1.6, 4.1.1.1 | A7A1_0568 or A7A1_0569 or A7A1_0610 or A7A1_0611 or A7A1_1116 or A7A1_1590 or A7A1_1591 or A7A1_0566 or A7A1_0567 or A7A1_0608 or A7A1_0609 or A7A1_3637 | -
ATP:oxaloacetate carboxy-lyase (transphosphorylating;phosphoenolpyruvate-forming) | CO(2) + ADP + phosphoenolpyruvate <-> ATP + oxaloacetate | intracellular | 4.1.1.49 | A7A1_2178 | -
(S)-malate:NAD+ oxidoreductase | H(+) + NADH(2-) + oxaloacetate <-> NAD(+) + (S)-malate | intracellular | 1.1.1.299, 1.1.1.37, 1.1.1.38 | A7A1_0769 | -
(S)-malate hydro-lyase (fumarate-forming) | H2O + fumarate(2-) <-> (S)-malate | intracellular | 4.2.1.2 | A7A1_2521 | -
(S)-malate:NAD+ oxidoreductase (decarboxylating) | NAD(+) + (S)-malate <-> NADH(2-) + CO(2) + pyruvate | intracellular | 1.1.1.38, 1.1.1.39, 1.1.1.40, 4.1.1.3 | A7A1_1687 or A7A1_2737 or A7A1_3049 | -
Pyruvate:oxygen 2-oxidoreductase (phosphorylating) | H(+) + pyruvate + dioxygen + phosphate <-> CO(2) + hydrogen peroxide + acetyl phosphate(2-) | intracellular | 1.2.3.3 | A7A1_1621 | -
acetyl-CoA:phosphate acetyltransferase | CoA + acetyl phosphate(2-) <-> acetyl-CoA(4-) + phosphate | intracellular | 2.3.1.8 | A7A1_0185 | -
acetyl-CoA:3-methyl-2-oxobutanoate C-acetyltransferase (thioester-hydrolysing, carboxymethyl-forming) | H2O + acetyl-CoA(4-) + 3-methyl-2-oxobutanoate <-> H(+) + CoA + (2S)-2-isopropylmalate(2-) | intracellular | 2.3.3.13, 4.1.3.12 | A7A1_1593 | -
acetyl adenylate:CoA acetyltransferase | H(+) + AMP + acetyl-CoA(4-) <-> CoA + acetyl AMP | intracellular | 6.2.1.1 | A7A1_0724 or A7A1_1704 | -
ATP:acetate adenylyltransferase | H(+) + acetate + ATP <-> diphosphate(3-) + acetyl AMP | intracellular | 6.2.1.1 | A7A1_0724 or A7A1_1704 | -
diphosphate:acetate phosphotransferase | acetyl phosphate(2-) + phosphate <-> diphosphate(3-) + acetate | intracellular | 2.7.2.12 | A7A1_0733 | -
ATP:acetate phosphotransferase | acetyl phosphate(2-) + ADP <-> acetate + ATP | intracellular | 2.7.2.1, 2.7.2.15 | A7A1_0733 | -
Acetyl phosphate phosphohydrolase | H2O + acetyl phosphate(2-) <-> H(+) + acetate + phosphate | intracellular | 3.6.1.7 | A7A1_0649 | -
Acetate:CoA ligase (ADP-forming) | CoA + acetate + ATP <-> acetyl-CoA(4-) + ADP + phosphate | intracellular | 6.2.1.13 | A7A1_0724 or A7A1_1704 | -
Acetyl-CoA:carbon-dioxide ligase (ADP-forming) | H(+) + malonyl-CoA(5-) + ADP + phosphate <-> acetyl-CoA(4-) + ATP + bicarbonate | intracellular | 6.4.1.2 | A7A1_0712 or A7A1_0760 or A7A1_0761 or A7A1_3607 or A7A1_3608 | -
Pyruvate:carbon-dioxide ligase (ADP-forming) | pyruvate + ATP + bicarbonate <-> H(+) + oxaloacetate + ADP + phosphate | intracellular | 6.4.1.1 | A7A1_0540 | -
(S)-Lactate:oxaloacetate oxidoreductase | pyruvate + (S)-malate <-> (S)-lactate + oxaloacetate | intracellular | 1.1.99.7 | A7A1_1893 | -
(S)-Lactate:NAD+ oxidoreductase | H(+) + NADH(2-) + pyruvate <-> (S)-lactate + NAD(+) | intracellular | 1.1.1.27 | A7A1_1893 | -
(S)-Lactate:ferricytochrome-c 2-oxidoreductase | 2 H(+) + pyruvate + 2 ferrocytochrome c <-> (S)-lactate + 2 ferricytochrome c | intracellular | 1.1.2.3 | A7A1_1893 | -
enzyme N6-(dihydrolipoyl)lysine:NAD+ oxidoreductase | H(+) + NADH(2-) + Enzyme N6-(lipoyl)lysine <-> dihydrolipoylprotein + NAD(+) | intracellular | 1.8.1.4 | A7A1_0566 or A7A1_0608 or A7A1_3637 or A7A1_2806 or A7A1_2807 or A7A1_3638 or A7A1_3639 or A7A1_3640 or A7A1_0567 or A7A1_0568 or A7A1_0569 or A7A1_0609 or A7A1_0610 or A7A1_0611 | -
phosphate:oxaloacetate carboxy-lyase (adding phosphate;phosphoenolpyruvate-forming) | H(+) + oxaloacetate + phosphate <-> CO(2) + H2O + phosphoenolpyruvate | intracellular | 4.1.1.31 | A7A1_2178 | -
pyruvate:ferredoxin 2-oxidoreductase (CoA-acetylating) | H(+) + CO(2) + reduced ferredoxin + acetyl-CoA(4-) <-> CoA + oxidized ferredoxin + pyruvate | intracellular | 1.2.7.-, 1.2.7.1 | A7A1_0566 or A7A1_0567 or A7A1_0568 or A7A1_0569 or A7A1_0608 or A7A1_0609 or A7A1_0610 or A7A1_0611 or A7A1_3637 | -
ATP:pyruvate 2-O-phosphotransferase | pyruvate + ATP <-> H(+) + ADP + phosphoenolpyruvate | intracellular | 2.7.1.40 | A7A1_0763 or A7A1_2962 or A7A1_1208 or A7A1_2755 | -
ATP:pyruvate,water phosphotransferase | H2O + pyruvate + ATP <-> 2 H(+) + AMP + phosphoenolpyruvate + phosphate | intracellular | 2.7.9.2 | A7A1_1208 or A7A1_2755 or A7A1_0763 | -
NTP:pyruvate O2-phosphotransferase | pyruvate + ribonucleoside triphosphate <-> ribonucleoside diphosphate + phosphoenolpyruvate | intracellular | 2.7.1.40 | A7A1_0763 or A7A1_1208 or A7A1_2755 | -
GTP:oxaloacetate carboxy-lyase (adding GTP;phosphoenolpyruvate-forming) | H(+) + oxaloacetate + GTP <-> CO(2) + GDP(2-) + phosphoenolpyruvate | intracellular | 4.1.1.32 | A7A1_2178 | -
ITP:oxaloacetate carboxy-lyase (adding ITP; phosphoenolpyruvate-forming) | H(+) + CO(2) + phosphoenolpyruvate + IDP <-> ITP(3-) + oxaloacetate | intracellular | 4.1.1.32, 4.1.1.49 | A7A1_2178 | -
oxaloacetate carboxy-lyase (pyruvate-forming) | H(+) + oxaloacetate <-> CO(2) + pyruvate | intracellular | 1.1.1.38, 1.1.1.40, 4.1.1.-, 4.1.1.3 | A7A1_0540 | -
Acetyl-CoA:formate C-acetyltransferase | CoA + pyruvate <-> acetyl-CoA(4-) + formate | intracellular | 1.97.1.4, 2.3.1.54 | A7A1_0566 or A7A1_0567 or A7A1_0568 or A7A1_0569 or A7A1_0608 or A7A1_0609 or A7A1_0610 or A7A1_0611 or A7A1_3637 | -
(S)-malate:NADP+ oxidoreductase | H(+) + oxaloacetate + NADPH <-> NADP(+) + (S)-malate | intracellular | 1.1.1.299, 1.1.1.82 | A7A1_0769 | -
(R)-S-Lactoylglutathione methylglyoxal-lyase (isomerizing) | methylglyoxal + glutathione <-> (R)-S-lactoylglutathionate(1-) | intracellular | 4.4.1.5 | A7A1_1272 or A7A1_2093 or A7A1_3177 | -
Succinate:ubiquinone oxidoreductase | succinate(2-) + Ubiquinone <-> Ubiquinol + fumarate(2-) | intracellular | 1.3.5.1 | A7A1_1576 or A7A1_1577 or A7A1_1578 | -

Subsystem: Pyruvate metabolism